Glutamate Metabolism in an organism or community that the file does not name
Subsystem of modelTryMod (ZenglerLab/Thauera), a genome-scale metabolic model of an organism or community that the file does not name. It holds 6 reactions and 8 genes.

1. Glutaminase, EC 1.4.1.13, 1.4.7.1, 3.5.1.2
   H2O + L-Glutamine → Ammonium + L-Glutamate  (periplasm)
   Genes: TMZ1T_RS03905

2. Glutamate synthase (NADPH), EC 1.4.1.13
   H+ + 2-Oxoglutarate + L-Glutamine + NADPH → NADP+ + 2 L-Glutamate  (cytosol)
   Genes: (TMZ1T_RS04115) and (TMZ1T_RS04110)

3. Glutamine synthetase, EC 6.3.1.2
   Ammonium + ATP + L-Glutamate → H+ + ADP + Phosphate + L-Glutamine  (cytosol)
   Genes: TMZ1T_RS17660

4. Glutamyl-tRNA(Gln) amidotransferase, EC 6.3.5.7
   ATP + L-Glutamine + H2O + L-Glutamyl-tRNA(Gln) → H+ + ADP + Phosphate + L-Glutamate + L-Glutaminyl-tRNA(Gln)  (cytosol)
   Genes: (TMZ1T_RS01115) and (TMZ1T_RS01100) and (TMZ1T_RS01110)

5. Glutaminyl-tRNA synthetase, EC 6.1.1.18
   ATP + L-Glutamine + TRNA(Gln) → Diphosphate + AMP + L-Glutaminyl-tRNA(Gln)  (cytosol)
   Genes: TMZ1T_RS16805

6. Glutaminase, EC 1.4.1.13, 1.4.7.1, 3.5.1.2
   L-Glutamine + H2O → Ammonium + L-Glutamate  (cytosol)
   Genes: TMZ1T_RS03905